sedoheptulose bisphosphate bypass in an organism or community that the file does not name
Subsystem of MGYG000314960.gff (ParkinsonLab/ChickenGIT_modeling), a genome-scale metabolic model of an organism or community that the file does not name. It holds 4 reactions and 1 gene.

- D-fructose-1,6-bisphosphate ⇌ Glyceraldehyde3-phosphate + Glycerone-phosphate in the cytosol. D-fructose-1,6-bisphosphate D-glyceraldehyde-3-phosphate-lyase (glycerone-phosphate-forming) (EC 4.1.2.13, 4.1.2.7), encoded by MGYG000314960_12_5474_6340.
- Sedoheptulose 1,7-bisphosphate ⇌ D-Erythrose4-phosphate + Glycerone-phosphate in the cytosol. Sedoheptulose 1,7-bisphosphate D-glyceraldehyde-3-phosphate-lyase (EC 4.1.2.13, 4.1.2.7), encoded by MGYG000314960_12_5474_6340.
- D-fructose-1-phosphate ⇌ Glycerone-phosphate + D-Glyceraldehyde in the cytosol. D-Fructose 1-phosphate D-glyceraldehyde-3-phosphate-lyase (EC 4.1.2.13, 4.1.2.7), encoded by MGYG000314960_12_5474_6340.
- 1,6-di-O-phosphonato-beta-D-fructofuranose ⇌ Glyceraldehyde3-phosphate + Glycerone-phosphate in the cytosol. beta-D-fructose-1,6-bisphosphate D-glyceraldehyde-3-phosphate-lyase (glycerone-phosphate-forming) (EC 4.1.2.13, 4.1.2.7), encoded by MGYG000314960_12_5474_6340.